One subsystem of AGORA2 Clostridium perfringens B str ATCC 3626, a genome-scale metabolic model of Clostridium perfringens B str ATCC 3626, version 2.01: 10 reactions and 13 genes.

1. acyl-carrier protein synthase, EC 2.7.8.7
   apoprotein + Coenzyme A -> acyl carrier protein + proton + adenosine 3,5-bismonophosphate(4-)  (cytosol)
   Genes: AC1_RS08885 or (AC1_RS00605 or ppdK)

2. Pantothenate Kinase, EC 2.7.1.33
   ATP + (R)-Pantothenate -> D-4-Phosphopantothenate + ADP + proton  (cytosol)
   Genes: AC1_RS12700

3. Phosphopantothenate-Cysteine Ligase, EC 6.3.2.-, 6.3.2.5
   D-4-Phosphopantothenate + ATP + L-cysteine -> N-((R)-4-Phosphopantothenoyl)-L-cysteine + AMP + proton + Diphosphate  (cytosol)
   Genes: AC1_RS10025

4. Phosphopantothenoylcysteine Decarboxylase, EC 4.1.1.36
   N-((R)-4-Phosphopantothenoyl)-L-cysteine + proton -> Carbon dioxide + Pantetheine 4-phosphate  (cytosol)
   Genes: (AC1_RS10025 or WP_003458430.1) and AC1_RS10025

5. Phosphopantetheine Adenylyltransferase (Ec 2.7.7.3)
   ATP + proton + Pantetheine 4-phosphate -> Dephospho-CoA + Diphosphate  (cytosol)
   Genes: AC1_RS10110 or coaD

6. Dephospho Coenzyme A Kinase, EC 2.7.1.24
   ATP + Dephospho-CoA -> ADP + Coenzyme A + proton  (cytosol)
   Genes: AC1_RS00515 or WP_003455198.1

7. (R)-4-Phosphopantothenate:L-Cysteine Ligase Ec:6.3.2.5
   D-4-Phosphopantothenate + CTP + L-cysteine -> N-((R)-4-Phosphopantothenoyl)-L-cysteine + CMP + proton + Diphosphate  (cytosol)
   Genes: AC1_RS10025

8. 2 dehydropantoate formaldehyde lyase 3 methyl 2 oxobutanoate forming
   2-Dehydropantoate <-> 3-methyl-2-oxobutanoate + formaldehyde  (cytosol)
   Genes: AC1_RS06490

9. 3-methyl-2-oxobutanoate hydroxymethyltransferase, EC 2.1.2.11
   3-methyl-2-oxobutanoate + Water + 5,10-Methylenetetrahydrofolate -> 2-Dehydropantoate + 5,6,7,8-Tetrahydrofolate  (cytosol)
   Genes: AC1_RS06490

10. 2 dehydropantoate 2 reductase, EC 1.1.1.169
   2-Dehydropantoate + proton + Nicotinamide adenine dinucleotide phosphate - reduced <-> Nicotinamide adenine dinucleotide phosphate + (R)-Pantoate  (cytosol)
   Genes: (WP_003455724.1 or AC1_RS03200) or (WP_003455724.1 or AC1_RS03200)

Genes: AC1_RS06490, AC1_RS08885, AC1_RS00605, ppdK, AC1_RS00515, WP_003455198.1, WP_003455724.1, AC1_RS03200, AC1_RS12700, AC1_RS10025, WP_003458430.1, AC1_RS10110, coaD

Subsystem: CoA synthesis